Purine catabolism in Enterococcus faecium UAA716
Subsystem of AGORA2 Enterococcus faecium UAA716, a genome-scale metabolic model of Enterococcus faecium UAA716, version 2.01. It holds 7 reactions and 6 genes.

reaction | equation | compartment | EC | gene rule | PMID
5aizc decarboxylase | 5-amino-1-(5-phospho-D-ribosyl)imidazole-4-carboxylate + H+ -> 5-amino-1-(5-phospho-D-ribosyl)imidazole + CO2 | cytosol | 4.1.1.21 | (SK1_RS12880 and SK1_RS12875) or SK1_RS12875 or SK1_RS12880 | -
Purine-Nucleoside Phosphorylase (Deoxyadenosine) | 2-deoxyadenosine + phosphate <-> 2-Deoxy-D-ribose 1-phosphate + Adenine | cytosol | 2.4.2.1 | SK1_RS03645 or SK1_RS03650 | -
Purine-Nucleoside Phosphorylase (Deoxyguanosine) | Deoxyguanosine + phosphate <-> 2-Deoxy-D-ribose 1-phosphate + Guanine | cytosol | 2.4.2.1, 2.4.2.4 | SK1_RS03645 or SK1_RS03650 | -
Purine-Nucleoside Phosphorylase (Deoxyinosine) | Deoxyinosine + phosphate <-> 2-Deoxy-D-ribose 1-phosphate + Hypoxanthine | cytosol | 2.4.2.1, 2.4.2.4 | SK1_RS03645 or SK1_RS03650 | -
Purine-Nucleoside Phosphorylase (Inosine) | Inosine + phosphate <-> Hypoxanthine + alpha-D-Ribose 1-phosphate | cytosol | 2.4.2.1, 2.4.2.15 | SK1_RS03650 or SK1_RS03645 | -
Purine-Nucleoside Phosphorylase (Guanosine) | Guanosine + phosphate <-> Guanine + alpha-D-Ribose 1-phosphate | cytosol | 2.4.2.1, 2.4.2.15 | SK1_RS03645 or SK1_RS03650 | -
xanthine phosphoribosyltransferase | 5-Phospho-alpha-D-ribose 1-diphosphate + Xanthine -> Diphosphate + Xanthosine 5-phosphate | cytosol | 2.4.2.22, 2.4.2.8 | SK1_RS08555 or SK1_RS12890 | -

Genes: SK1_RS12880, SK1_RS12875, SK1_RS03645, SK1_RS03650, SK1_RS08555, SK1_RS12890